One subsystem of AGORA2 Streptococcus mitis SK575, a genome-scale metabolic model of Streptococcus mitis SK575, version 2.01: 3 reactions and 3 genes.

- L-Glutamate 5-semialdehyde → 1-Pyrroline-5-carboxylate + H2O + H+ in the cytosol. L-Glutamate 5-Semialdehyde Dehydratase (Spontaneous), no gene assigned.
- H+ + Ornithine → CO2 + Putrescine in the cytosol. Ornithine Decarboxylase (EC 4.1.1.17), encoded by WP_000856535.1 or HMPREF1048_RS08430.
- S-Adenosylmethioninamine + Putrescine → 5-Methylthioadenosine + H+ + Spermidine in the cytosol. Spermidine Synthase (EC 2.5.1.16), encoded by HMPREF1048_RS11325.

Subsystem: Urea cycle